EMBL GEMs Mesoflavibacter zeaxanthinifaciens DSM 18436: Glycine, serine, alanine, and threonine metabolism
Organism: Mesoflavibacter zeaxanthinifaciens DSM 18436
3 reactions and 2 genes.
The model file names no subsystems; reactions are grouped by the subsystem or pathway that their identifiers have in BiGG, VMH, KEGG or MetaCyc, so a group may be only a fragment of its pathway.

- L-2-Amino-3-oxobutanoate + Coenzyme A → Acetyl-CoA + Glycine in the cytosol. Glycine C acetyltransferase  irreversible (EC 2.3.1.37), encoded by WP_027879407.1.
- L-Allo-threonine → Acetaldehyde + Glycine in the cytosol. L-allo-Threonine Aldolase (EC 4.1.2.5), encoded by WP_027878784.1.
- L-Threonine → Acetaldehyde + Glycine in the cytosol. Threonine aldolase (EC 4.1.2.5), encoded by WP_027878784.1.

Genes: WP_027879407.1, WP_027878784.1